One subsystem of modelPP_BGL (edkerk/pcSecYeastSpecies), a genome-scale metabolic model of Komagataella phaffii GS115: 3 reactions.
The model file names no subsystems; reactions are grouped by the subsystem or pathway that their identifiers have in BiGG, VMH, KEGG or MetaCyc, so a group may be only a fragment of its pathway.

reaction | equation | compartment | EC | gene rule | PMID
4-amino-5-hydroxymethyl-2-methylpyrimidine synthetase | H+ + 5-amino-1-(5-phospho-D-ribosyl)imidazole -> Phosphate + 4-Amino-5-hydroxymethyl-2-methylpyrimidine + Glycolaldehyde | cytoplasm | - | - | -
thiamin phosphatase | H2O + Thiamin monophosphate -> Phosphate + Thiamine | cytoplasm | 3.1.3.2 | - | -
thiaminase | H2O + Thiamine -> H+ + 4-Methyl-5-(2-hydroxyethyl)-thiazole + 4-Amino-5-hydroxymethyl-2-methylpyrimidine | cytoplasm | 3.5.99.2 | - | -

Subsystem: Thiamine metabolism